One subsystem of Path2Models BMID000000142214, a genome-scale metabolic model of Vibrio cholerae serotype O1 (strain ATCC 39541 / Ogawa 395 / O395): 2 reactions and 2 genes.
The model assigns no subsystems; reactions are grouped by the KEGG pathway of their KEGG reaction, so a group may be only a fragment of its pathway. Arrows are two-way because the pipeline did not curate directions.

1. dTDPglucose 4,6-hydro-lyase, EC 4.2.1.46
   H2O + dTDP-4-dehydro-6-deoxy-alpha-D-glucose ⇌ dTDP-alpha-D-glucose  (intracellular)
   Genes: MetaCyc_GI4W_3574_MONOMER
   KEGG R06513

2. dTTP:alpha-D-glucose-1-phosphate thymidylyltransferase, EC 2.7.7.24, 2.7.7.33
   H(+) + diphosphate(3-) + dTDP-alpha-D-glucose ⇌ H(+) + dTTP(3-) + alpha-D-glucose 1-phosphate(2-)  (intracellular)
   Genes: MetaCyc_GI4W_2808_MONOMER
   KEGG R02328

Subsystem: Polyketide sugar unit biosynthesis